LF_bin_15_pep (JianfengLiu1/Biohydrogen_GEMs_iMeta): Murein Recycling
Organism: an organism or community that the file does not name
22 reactions and 5 genes.
The model file names no subsystems; reactions are grouped by the subsystem or pathway that their identifiers have in BiGG, VMH, KEGG or MetaCyc, so a group may be only a fragment of its pathway.

1. Murein D,D-endopeptidase (murein4px4px4p) (periplasm)
   H2O + Three disacharide linked murein units (tetrapeptide crosslinked tetrapeptide (A2pm->D-ala) & tetrapeptide corsslinked tetrapeptide (A2pm->D-ala)) (middle of chain) => Three disacharide linked murein units (tetrapeptide crosslinked tetrapeptide (A2pm->D-ala), one uncrosslinked tetrapaptide) (middle of chain)  (periplasm)

2. Murein lytic transglycosylase (murein4px4p4p) (periplasm)
   Three disacharide linked murein units (tetrapeptide crosslinked tetrapeptide (A2pm->D-ala), one uncrosslinked tetrapaptide) (middle of chain) => N-Acetyl-D-glucosamine(anhydrous)N-Acetylmuramyl-tetrapeptide + Two disacharide linked murein units, tetrapeptide corsslinked tetrapeptide (A2pm->D-ala) (middle of chain)  (periplasm)
   Genes: LF_bin_15_GM001360

3. N-Acetyl-D-glucosamine(anhydrous)N-Acetylmuramyl-tetrapeptide amidase (periplasm)
   N-Acetyl-D-glucosamine(anhydrous)N-Acetylmuramyl-tetrapeptide + H2O => L-alanine-D-glutamate-meso-2,6-diaminoheptanedioate-D-alanine + N-Acetyl-D-glucosamine(anhydrous)N-Acetylmuramic acid  (periplasm)

4. Tetrapeptide L,D-carboxypeptidase (periplasm)
   L-alanine-D-glutamate-meso-2,6-diaminoheptanedioate-D-alanine + H2O => L-alanine-D-glutamate-meso-2,6-diaminoheptanedioate + D-Alanine  (periplasm)

5. Tripeptide (LalaDgluMdap) transport via ABC system (periplasm)
   L-alanine-D-glutamate-meso-2,6-diaminoheptanedioate [periplasm] + ATP [cytosol] + H2O [cytosol] => L-alanine-D-glutamate-meso-2,6-diaminoheptanedioate [cytosol] + ADP [cytosol] + H+ [cytosol] + Phosphate [cytosol]
   Genes: LF_bin_15_GM001473 or LF_bin_15_GM002177

6. UDP-N-acetylmuramate:L-alanyl-gamma-D-glutamyl-meso-diaminopimelate ligase
   L-alanine-D-glutamate-meso-2,6-diaminoheptanedioate + ATP + UDP-N-acetylmuramate => ADP + H+ + Phosphate + UDP-N-acetylmuramoyl-L-alanyl-D-gamma-glutamyl-meso-2,6-diaminopimelate  (cytosol)

7. Tetrapeptide (LalaDgluMdapDala) transport via ABC system (periplasm)
   L-alanine-D-glutamate-meso-2,6-diaminoheptanedioate-D-alanine [periplasm] + ATP [cytosol] + H2O [cytosol] => L-alanine-D-glutamate-meso-2,6-diaminoheptanedioate-D-alanine [cytosol] + ADP [cytosol] + H+ [cytosol] + Phosphate [cytosol]
   Genes: LF_bin_15_GM001473 or LF_bin_15_GM002177

8. Tetrapeptide L,D-carboxypeptidase
   L-alanine-D-glutamate-meso-2,6-diaminoheptanedioate-D-alanine + H2O => L-alanine-D-glutamate-meso-2,6-diaminoheptanedioate + D-Alanine  (cytosol)
   Genes: LF_bin_15_GM000067

9. UDP-N-acetylmuramate:L-alanyl-gamma-D-glutamyl-meso-diaminopimelate-D-alanine ligase
   L-alanine-D-glutamate-meso-2,6-diaminoheptanedioate-D-alanine + ATP + UDP-N-acetylmuramate => ADP + H+ + Phosphate + UDP-N-acetylmuramoyl-L-alanyl-D-gamma-glutamyl-meso-2,6-diaminopimelate-D-alanine  (cytosol)

10. UDP-N-acetylmuramoyl-L-alanyl-D-gamma-glutamyl-meso-2,6-diaminopimelate-D-alanine L,D-carboxypeptidase
   H2O + UDP-N-acetylmuramoyl-L-alanyl-D-gamma-glutamyl-meso-2,6-diaminopimelate-D-alanine => D-Alanine + UDP-N-acetylmuramoyl-L-alanyl-D-gamma-glutamyl-meso-2,6-diaminopimelate  (cytosol)
   Genes: LF_bin_15_GM000067

11. Murein D,D-endopeptidase (murein4px4p) (periplasm)
   H2O + Two disacharide linked murein units, tetrapeptide corsslinked tetrapeptide (A2pm->D-ala) (middle of chain) => Two linked disacharide tetrapeptide murein units (uncrosslinked, middle of chain)  (periplasm)

12. Murein lytic transglycosylase (murein4p4p) (periplasm)
   Two linked disacharide tetrapeptide murein units (uncrosslinked, middle of chain) => 2 N-Acetyl-D-glucosamine(anhydrous)N-Acetylmuramyl-tetrapeptide  (periplasm)
   Genes: LF_bin_15_GM001360

13. Murein L,D-endopeptidase (murein3px3p) (periplasm)
   H2O + Two disacharide linked murein units, tripeptide crosslinked tripeptide (A2pm->A2pm) (middle of chain) => Two linked disacharide tripeptide murein units (uncrosslinked, middle of chain)  (periplasm)
   Genes: LF_bin_15_GM001624

14. Murein lytic transglycosylase (murein3p3p) (periplasm)
   Two linked disacharide tripeptide murein units (uncrosslinked, middle of chain) => 2 N-Acetyl-D-glucosamine(anhydrous)N-Acetylmuramyl-tripeptide  (periplasm)
   Genes: LF_bin_15_GM001360

15. N-Acetyl-D-glucosamine(anhydrous)N-Acetylmuramyl-tripeptide amidase (periplasm)
   N-Acetyl-D-glucosamine(anhydrous)N-Acetylmuramyl-tripeptide + H2O => L-alanine-D-glutamate-meso-2,6-diaminoheptanedioate + N-Acetyl-D-glucosamine(anhydrous)N-Acetylmuramic acid  (periplasm)

16. GlcNAc-anhMurNAc tripeptide transport in via proton symport (periplasm)
   N-Acetyl-D-glucosamine(anhydrous)N-Acetylmuramyl-tripeptide [periplasm] + H+ [periplasm] => N-Acetyl-D-glucosamine(anhydrous)N-Acetylmuramyl-tripeptide [cytosol] + H+ [cytosol]

17. N-Acetyl-D-glucosamine(anhydrous)N-Acetylmuramyl-tripeptide beta -1,4-N-acetylglucosaminidase
   N-Acetyl-D-glucosamine(anhydrous)N-Acetylmuramyl-tripeptide + H2O => N-Acetyl-D-glucosamine + 1,6-anhydrous-N-Acetylmuramyl-tripeptide  (cytosol)

18. N-acetylglucosamine kinase, EC 2.7.1.59
   N-Acetyl-D-glucosamine + ATP => N-Acetyl-D-glucosamine 6-phosphate + ADP + H+  (cytosol)

19. Anhydrous-N-Acetylmuramyl-tripeptide amidase
   1,6-anhydrous-N-Acetylmuramyl-tripeptide + H2O => L-alanine-D-glutamate-meso-2,6-diaminoheptanedioate + 1,6-anhydrous-N-Acetylmuramate  (cytosol)

20. 1,6-anhydrous-N-Acetylmuramate kinase
   1,6-anhydrous-N-Acetylmuramate + ATP + H2O => N-acetylmuramate 6-phosphate + ADP + H+  (cytosol)

21. Murein L,D-endopeptidase (murein5px3p) (periplasm)
   H2O + Two disacharide linked murein units, pentapeptide corsslinked tripeptide (A2pm->A2pm) (middle of chain) => Two linked disacharide pentapeptide and tripeptide murein units (uncrosslinked, middle of chain)  (periplasm)
   Genes: LF_bin_15_GM001624

22. Murein lytic transglycosylase (murein4p3p) (periplasm)
   Two linked disacharide tetrapeptide and tripeptide murein units (uncrosslinked, middle of chain) => N-Acetyl-D-glucosamine(anhydrous)N-Acetylmuramyl-tripeptide + N-Acetyl-D-glucosamine(anhydrous)N-Acetylmuramyl-tetrapeptide  (periplasm)
   Genes: LF_bin_15_GM001360